Pseudomonas_aeruginosa_BLD15_1_SEED_model (liaochen1988/Source_code_for_Pseudomonas_Metabolomics_Paper), a genome-scale metabolic model of Pseudomonas aeruginosa: subsystems with one or two reactions
The model file names no subsystems; reactions are grouped by the subsystem or pathway that their identifiers have in BiGG, VMH, KEGG or MetaCyc, so a group may be only a fragment of its pathway.

Biosynthesis of siderophore group nonribosomal peptides
- H2O + Isochorismate → Pyruvate + 2,3-Dihydroxy-2,3-dihydrobenzoate in the cytosol_0. Isochorismate pyruvate-hydrolase (EC 3.3.2.1), encoded by fig|287.6641.peg.1200 or fig|287.6641.peg.4064.

Caprolactam degradation
- H+ + 6-Oxohexanoate ⇌ H2O + Cyclohexan-1,2-dione in the cytosol_0. cyclohexane 1 2 dione acylhydrolase decyclizing (EC 3.7.1.11), encoded by fig|287.6641.peg.3616.
- H2O + O2 + Cyclohexanamine ⇌ NH3 + H2O2 + Cyclohexanone in the cytosol_0. Cyclohexylamine:oxygen oxidoreductase (deaminating) (EC 1.4.3.12), encoded by fig|287.6641.peg.5019.

superpathway of purines degradation in plants
- H2O + H+ + Guanosine ⇌ NH3 + Xanthosine in the cytosol_0. Guanosine aminohydrolase (EC 3.5.4.15), encoded by fig|287.6641.peg.5997.

glycerol-3-phosphate to cytochrome bo oxidase electron transfer
- Glycerol-3-phosphate + Ubiquinone-8 → Glycerone-phosphate + Ubiquinol-8 in the cytosol_0. sn glycerol 3 phosphate ubiquinone 8 oxidoreductase (EC 1.1.5.3, 1.1.99.5), encoded by fig|287.6641.peg.1510 or fig|287.6641.peg.2133.
- Glycerol-3-phosphate + 2-Demethylmenaquinone 8 → Glycerone-phosphate + 2-Demethylmenaquinol 8 in the cytosol_0. anaerobic glycerol 3 phosphate dehydrogenase (EC 1.1.5.3, 1.1.99.5), encoded by fig|287.6641.peg.1510 or fig|287.6641.peg.2133.

(aminomethyl)phosphonate degradation
- H2O + PPi → 2 Phosphate + H+ in the cytosol_0. diphosphate phosphohydrolase (EC 3.6.1.1), encoded by fig|287.6641.peg.1003.

L-idonate degradation
- NAD + GLCN ⇌ NADH + H+ + 5-Dehydrogluconate in the cytosol_0. D-Gluconate:NAD+ 5-oxidoreductase (EC 1.1.1.69), encoded by fig|287.6641.peg.3388.
- NADP + GLCN ⇌ NADPH + H+ + 5-Dehydrogluconate in the cytosol_0. D-Gluconate:NADP+ 5-oxidoreductase (EC 1.1.1.69), encoded by fig|287.6641.peg.3388.

Sphingolipid metabolism
- Ceramide + Lecithin ⇌ Sphingomyelin + 1,2-Diacyl-sn-glycerol in the cytosol_0. ceramide:phosphatidylcholine cholinephosphotransferase (EC 2.7.8.27), encoded by fig|287.6641.peg.1546.

kievitone detoxification
- Kievitone hydrate ⇌ H2O + Kievitone in the cytosol_0. Kievitone-hydrate hydro-lyase (EC 4.2.1.95), encoded by fig|287.6641.peg.3948 or fig|287.6641.peg.4185.

Fluorobenzoate degradation
- O2 + 3-Fluorocatechol ⇌ 2 H+ + 2-Fluoro-cis,cis-muconate in the cytosol_0. 3-fluorocatechol:oxygen 1,2-oxidoreductase (EC 1.13.11.1), encoded by fig|287.6641.peg.3036.
- O2 + 4-Fluorocatechol ⇌ 2 H+ + 3-Fluoro-cis,cis-muconate in the cytosol_0. 4-fluorocatechol:oxygen 1,2-oxidoreductase (EC 1.13.11.1), encoded by fig|287.6641.peg.3036.

anaerobic aromatic compound degradation (Thauera aromatica)
- H2O + 6-Oxo-2-hydroxycyclohexane-1-carboxyl-CoA ⇌ H+ + 3-Hydroxypimelyl-CoA in the cytosol_0. rxn03872 (EC 3.1.2.-, 3.7.1.21), encoded by fig|287.6641.peg.1464.

pyruvate fermentation to opines
- H2O + NAD + beta-Alanopine ⇌ NADH + Pyruvate + H+ + beta-Alanine in the cytosol_0. N D 1 carboxyethyl beta alanine NAD oxidoreductase beta alanine forming (EC 1.5.1.26), encoded by fig|287.6641.peg.411.

Carbon fixation pathways in prokaryotes
- (3S)-Citryl-CoA ⇌ Acetyl-CoA + Oxaloacetate + H+ in the cytosol_0. 3S citryl CoA oxaloacetate lyase acetyl CoA forming (EC 4.1.3.34), encoded by fig|287.6641.peg.2198.
- Fumarate + FADH2 → FAD + Succinate + H+ in the cytosol_0. Succinate:(acceptor) oxidoreductase (EC 1.3.99.1), encoded by fig|287.6641.peg.4162 or fig|287.6641.peg.4161 or (fig|287.6641.peg.4159 and unknown gene and fig|287.6641.peg.4160).

Flavonoid biosynthesis
- NADPH + 4 H+ + 3 Malonyl-CoA + 4-Coumaroyl-CoA ⇌ H2O + NADP + 4 CoA + 3 CO2 + Isoliquiritigenin in the cytosol_0. malonyl-CoA:4-coumaroyl-CoA malonyltransferase (cyclizing, reducing) (EC 1.3.1.-, 2.3.1.170, 2.3.1.74), encoded by fig|287.6641.peg.251 or fig|287.6641.peg.1504.

Cyanoamino acid metabolism
- L-Glutamate + L-3-Cyanoalanine ⇌ H2O + gamma-Glutamyl-beta-cyanoalanine in the cytosol_0. (5-Glutamyl)-peptide:amino-acid 5-glutamyltransferase (EC 2.3.2.2), encoded by fig|287.6641.peg.4415 or fig|287.6641.peg.422 or fig|287.6641.peg.180.
- (Z)-Phenylacetaldehyde oxime ⇌ H2O + Benzyl cyanide in the cytosol_0. (Z)-phenylacetaldehyde-oxime hydro-lyase (EC 4.99.1.7), encoded by fig|287.6641.peg.5853 or fig|287.6641.peg.6343.

Monoterpenoid biosynthesis
- NADPH + O2 + H+ + (+)-Limonene ⇌ H2O + NADP + (+)-trans-Carveol in the cytosol_0. limonene NADPH oxygen oxidoreductase 6 hydroxylating (EC 1.14.13.80, 1.14.14.53), encoded by fig|287.6641.peg.2260.

fructan biosynthesis
- 2 Sucrose ⇌ D-Glucose + 1F-beta-D-Fructosylsucrose in the cytosol_0. sucrose sucrose 1 beta D fructosyltransferase (EC 2.4.1.99), encoded by fig|287.6641.peg.5841 or fig|287.6641.peg.5257.

Steroid hormone biosynthesis
- H2O + Dehydroepiandrosterone sulfate ⇌ Sulfate + H+ + DHA in the cytosol_0. 3beta-Hydroxyandrost-5-en-17-one 3-sulfate sulfohydrolase (EC 3.1.6.2), encoded by fig|287.6641.peg.31.

glycerol degradation I
- Glycerol [cytosol_0] ⇌ Glycerol [extracellular_0]. glycerol transport in/out via diffusion reversible, encoded by fig|287.6641.peg.1514.

citrate lyase activation
- ATP + Dephospho-CoA ⇌ Adenine + 2'-(5''-triphosphoribosyl)-3'-dephospho-CoA in the cytosol_0. ATP 3 dephospho CoA 5 triphosphoribosyltransferase (EC 2.4.2.52, 2.7.8.25), encoded by fig|287.6641.peg.5545.

catechol degradation to beta-ketoadipate
- Muconolactone ⇌ H+ + cis,cis-Muconate in the cytosol_0. 2,5-Dihydro-5-oxofuran-2-acetate lyase (decyclizing) (EC 5.5.1.1), encoded by fig|287.6641.peg.3034.
- Muconolactone ⇌ 3-oxoadipate-enol-lactone in the cytosol_0. 5 oxo 2 5 dihydrofuran 2 acetate delta3 delat2 isomerase (EC 5.3.3.4), encoded by fig|287.6641.peg.3035.

superpathway of phospholipid biosynthesis I (bacteria)
- Glycerol-3-phosphate + strcoa → CoA + 1-octadecanoyl-sn-glycerol 3-phosphate in the cytosol_0. acyl CoA sn glycerol 3 phosphate 1 O acyltransferase (EC 2.3.1.15), encoded by fig|287.6641.peg.1419.

Clavulanic acid biosynthesis
- L-Arginine + Glyceraldehyde3-phosphate ⇌ Phosphate + H+ + L-N2-(2-Carboxyethyl)arginine in the cytosol_0. rxn03762 (EC 2.5.1.66), encoded by fig|287.6641.peg.5332.

acetyl-CoA fermentation to butanoate II
- NADP + 3-Hydroxybutanoyl-CoA ⇌ NADPH + 2 H+ + Acetoacetyl-CoA in the cytosol_0. (S)-3-Hydroxybutanoyl-CoA:NADP+ oxidoreductase (EC 1.1.1.157, 1.1.1.36), encoded by fig|287.6641.peg.4115.

Bisphenol degradation
- O2 + Resacetophenone ⇌ Formate + 2 H+ + 4-Hydroxybenzoate in the cytosol_0. 2,4'-dihydroxyacetophenone oxidoreductase (C-C-bond-cleaving) (EC 1.13.11.41), encoded by fig|287.6641.peg.936.

Arachidonic acid metabolism
- 2 GSH + 15(S)-HPETE ⇌ H2O + Oxidized glutathione + 15(S)-HETE in the cytosol_0. Glutathione: 15-HPETE oxidoreductase (EC 1.11.1.9), encoded by fig|287.6641.peg.4470 or fig|287.6641.peg.4940 or fig|287.6641.peg.2345.
- 2 GSH + 5(S)-HPETE ⇌ H2O + Oxidized glutathione + 5-HETE in the cytosol_0. Glutathione: 5-HPETE oxidoreductase (EC 1.11.1.9), encoded by fig|287.6641.peg.4470 or fig|287.6641.peg.4940 or fig|287.6641.peg.2345.

Ether lipid metabolism
- CMP + 2 H+ + Plasmenylethanolamine ⇌ CDPethanolamine + 1-Alkenyl-2-acylglycerol in the cytosol_0. rxn07261 (EC 2.7.8.1), encoded by fig|287.6641.peg.5296.
- CDPethanolamine + 1-Alkyl-2-acylglycerol ⇌ CMP + 2 H+ + 1-Alkyl-2-acylglycerophosphoethanolamine in the cytosol_0. CDPethanolamine 1 alkyl 2 acylglycerol ethanolaminephosphotransferase (EC 2.7.8.1), encoded by fig|287.6641.peg.5296.

Lipoic acid metabolism
- ATP + Lipoate ⇌ PPi + Lipoyl-AMP in the cytosol_0. ATP:lipoate adenylyltransferase (EC 2.7.7.63), encoded by fig|287.6641.peg.5162.

Indole alkaloid biosynthesis
- S-Adenosyl-L-methionine + 16-Methoxy-2,3-dihydro-3-hydroxytabersonine ⇌ S-Adenosyl-homocysteine + H+ + Deacetoxyvindoline in the cytosol_0. S Adenosyl L methionine 16 methoxy 2 3 dihydro 3 hydroxytabersonine N methyltransferase (EC 2.1.1.99), encoded by fig|287.6641.peg.5643 or fig|287.6641.peg.4145.

D-Arginine and D-ornithine metabolism
- Ornithine ⇌ D-Ornithine in the cytosol_0. ornithine racemase (EC 5.1.1.10, 5.1.1.12, 5.1.1.9), encoded by fig|287.6641.peg.6196 or fig|287.6641.peg.2145 or fig|287.6641.peg.4002.
- L-Arginine ⇌ D-Arginine in the cytosol_0. arginine racemase (EC 5.1.1.9), encoded by fig|287.6641.peg.6196 or fig|287.6641.peg.2145 or fig|287.6641.peg.4002.

superoxide radicals degradation
- 2 H+ + 2 O2- → O2 + H2O2 in the cytosol_0. Superoxide:superoxide oxidoreductase (EC 1.15.1.1), encoded by fig|287.6641.peg.5247 or fig|287.6641.peg.5351.

superpathway of chorismate metabolism
- H2O + GTP → Formate + H+ + 7,8-Dihydroneopterin 3'-triphosphate in the cytosol_0. GTP 7,8-8,9-dihydrolase (EC 3.5.4.16), encoded by (fig|287.6641.peg.4067 or fig|287.6641.peg.1662) or fig|287.6641.peg.6591.
- 1-4-Dihydroxy-2-naphthoate + Farnesylfarnesylgeraniol → PPi + 2-Demethylmenaquinol 8 + CO2 in the cytosol_0. 1,4-dihydroxy-2-naphthoate octaprenyltransferase (EC 2.5.1.74), encoded by unknown gene.

choline-O-sulfate degradation
- H2O + Choline sulfate → Sulfate + H+ + Choline in the cytosol_0. Choline sulfate sulfohydrolase (EC 3.1.6.6), encoded by fig|287.6641.peg.31.

TCA cycle VII (acetate-producers)
- L-Malate + Ubiquinone-8 → Oxaloacetate + Ubiquinol-8 in the cytosol_0. FAD dependent malate dehydrogenase (EC 1.1.5.4, 1.1.99.16), encoded by fig|287.6641.peg.1647 or fig|287.6641.peg.5539.

Flavone and flavonol biosynthesis
- S-Adenosyl-L-methionine + Apigenin ⇌ S-Adenosyl-homocysteine + H+ + Acacetin in the cytosol_0. S Adenosyl L methionine 5 7 4 trihydroxyflavone 4 O methyltransferase (EC 2.1.1.75), encoded by fig|287.6641.peg.2374 or fig|287.6641.peg.6598.

rubber biosynthesis
- Isopentenyldiphosphate + Farnesyldiphosphate → PPi + H+ + trans,trans,cis-Geranylgeranyl diphosphate in the cytosol_0. Farnesyl diphosphate Isopentenyl diphosphate farnesyl cistransferase (EC 2.5.1.-), encoded by fig|287.6641.peg.1440.

Lipid A-core biosynthesis (E. coli K-12)
- 3 H+ + ADP-L-glycero-D-manno-heptose + kdo2-lipid a → heptosyl-kdo2-lipidA + ADP in the cytosol_0. heptosyltransferase I (LPS core synthesis) (EC 2.4.-.-), encoded by unknown gene.
- ADP-L-glycero-D-manno-heptose + heptosyl-kdo2-lipidA ⇌ ADP + heptosyl-heptosyl-kdo2-lipidA in the cytosol_0. heptosyltransferase II (LPS core synthesis) (EC 2.-.-.-), encoded by fig|287.6641.peg.5941.

sophoraflavanone G biosynthesis
- DMAPP + Leachianone G ⇌ PPi + H+ + Sophoraflavanone G in the cytosol_0. dimethylallyl-diphosphate:leachianone-G 2''-dimethylallyltransferase (EC 2.5.1.71), encoded by fig|287.6641.peg.5868.

formaldehyde oxidation II (glutathione-dependent)
- NADP + S-(Hydroxymethyl)glutathione ⇌ NADPH + H+ + S-Formylglutathione in the cytosol_0. S-(hydroxymethyl)glutathione:NADP+ oxidoreductase (EC 1.1.1.284), encoded by fig|287.6641.peg.1463.

superpathway of phospholipid biosynthesis II (plants)
- CTP + N-Methylethanolamine phosphate ⇌ PPi + CDP-N-methylethanolamine in the cytosol_0. CTP:N-methylethanolamine-phosphate cytidylyltransferase (EC 2.7.7.57), encoded by fig|287.6641.peg.1459.

ATP biosynthesis
- ADP [cytosol_0] + Phosphate [cytosol_0] + 4 H+ [extracellular_0] ⇌ H2O [cytosol_0] + ATP [cytosol_0] + 3 H+ [cytosol_0]. F1 ATPase (EC 3.6.3.14, 7.1.2.2), encoded by fig|287.6641.peg.6607 and fig|287.6641.peg.6613 and fig|287.6641.peg.6608 and fig|287.6641.peg.6609 and fig|287.6641.peg.6605 and unknown genes and fig|287.6641.peg.6606 and unknown gene.

Stilbenoid, diarylheptanoid and gingerol biosynthesis
- 3 H+ + 3 Malonyl-CoA + Cinnamoyl-CoA ⇌ 4 CoA + 4 CO2 + Pinosylvin in the cytosol_0. Malonyl-CoA:cinnamoyl-CoA malonyltransferase (cyclizing) (EC 2.3.1.146), encoded by fig|287.6641.peg.5535.

Isoflavonoid biosynthesis
- NADP + 2'-Hydroxydihydrodaidzein ⇌ NADPH + H+ + 2'-Hydroxydaidzein in the cytosol_0. 2'-hydroxy-2,3-dihydrodaidzein:NADP+ 2-oxidoreductase (EC 1.3.1.51), encoded by fig|287.6641.peg.2257.

adenosylcobalamin biosynthesis II (aerobic)
- S-Adenosyl-L-methionine + UroporphyrinogenIII ⇌ S-Adenosyl-homocysteine + H+ + Precorrin 1 in the cytosol_0. S-adenosyl-L-methionine:uroporphyrinogen-III C-methyltransferase (EC 2.1.1.107), encoded by fig|287.6641.peg.2744 or fig|287.6641.peg.3958 or fig|287.6641.peg.581.
- S-Adenosyl-L-methionine + Precorrin 1 ⇌ S-Adenosyl-homocysteine + Precorrin 2 in the cytosol_0. S-adenosyl-L-methionine:precorrin-1 C-methyltransferase (EC 2.1.1.107), encoded by fig|287.6641.peg.2744 or fig|287.6641.peg.3958 or fig|287.6641.peg.581.

D-Alanine metabolism
- L-Alanine ⇌ D-Alanine in the cytosol_0. alanine racemase (EC 5.1.1.1), encoded by fig|287.6641.peg.6343 or fig|287.6641.peg.5853.
- ATP + 2 D-Alanine → ADP + Phosphate + Ala-Ala + H+ in the cytosol_0. D-AlanineD-Alanine ligase (ADP-forming) (EC 6.3.2.4), encoded by unknown gene.

L-carnitine degradation II
- NAD + Carnitine ⇌ NADH + H+ + 3-Dehydrocarnitine in the cytosol_0. Carnitine:NAD+ 3-oxidoreductase (EC 1.1.1.108), encoded by fig|287.6641.peg.6431.

Toluene degradation
- O2 + 4-Methylcatechol ⇌ 2 H+ + 3-Methyl-cis,cis-muconate in the cytosol_0. 4-Methylcatechol:oxygen 1,2-oxidoreductase(decyclizing) (EC 1.13.11.1), encoded by fig|287.6641.peg.3036.
- NAD + (Hydroxymethylphenyl)succinyl-CoA ⇌ NADH + H+ + Benzoylsuccinyl-CoA in the cytosol_0. (3S)-3-Hydroxyacyl-CoA:NAD+ oxidoreductase (EC 1.1.1.35), encoded by fig|287.6641.peg.6196 or fig|287.6641.peg.2985 or fig|287.6641.peg.2145 or fig|287.6641.peg.4002 or fig|287.6641.peg.4115.

superpathway of methylglyoxal degradation
- D-Lactate + Ubiquinone-8 → Pyruvate + Ubiquinol-8 in the cytosol_0. D-lactate dehydrogenase (EC 1.1.-.-, 1.1.2.4, 1.1.5.-), encoded by fig|287.6641.peg.2381 or fig|287.6641.peg.4846.

aerobic respiration I (cytochrome c)
- NADH + H+ + Ubiquinone-8 → NAD + Ubiquinol-8 in the cytosol_0. dihydronicotinamide adenine dinucleotide coenzyme Q reductase (EC 1.6.5.2, 1.6.5.3, 1.6.5.9), encoded by fig|287.6641.peg.2659 or fig|287.6641.peg.5424.
- Succinate + Ubiquinone-8 ⇌ Fumarate + Ubiquinol-8 in the cytosol_0. fumarate reductase complex ie FRD involved in anaerobic respiration repressed in aerobic respiration (EC 1.3.5.1, 1.3.99.1), encoded by fig|287.6641.peg.4160 or unknown genes and fig|287.6641.peg.4162 and fig|287.6641.peg.4161 and unknown gene) or (fig|287.6641.peg.4160 and fig|287.6641.peg.4159).

acetoin degradation
- NAD + CoA + ACTN ⇌ NADH + Acetyl-CoA + H+ + Acetaldehyde in the cytosol_0. acetyl CoA acetoin O acetyltransferase (EC 2.3.1.190), encoded by fig|287.6641.peg.876 and fig|287.6641.peg.877 and unknown gene and fig|287.6641.peg.878.

L-carnitine degradation I
- Carnitinyl-CoA ⇌ H2O + crotonobetainyl-CoA in the cytosol_0. Carnityl-CoA dehydratse (EC 4.2.1.-, 4.2.1.149), encoded by fig|287.6641.peg.5905.

Selenocompound metabolism
- H2O + ATP + Selenide ⇌ Phosphate + AMP + 2 H+ + Selenophosphate in the cytosol_0. ATP:selenide, water phosphotransferase (EC 2.7.9.3), encoded by fig|287.6641.peg.4101.

Metabolism of xenobiotics by cytochrome P450
- NADH + H+ + Chloral hydrate ⇌ H2O + NAD + Trichloroethanol in the cytosol_0. Trichloroethanol:NAD+ oxidoreductase (EC 1.1.1.1), encoded by fig|287.6641.peg.6194 or fig|287.6641.peg.3284 or fig|287.6641.peg.3633 or fig|287.6641.peg.3496 or fig|287.6641.peg.6472 or fig|287.6641.peg.4614.

Glycosphingolipid biosynthesis - ganglio series
- CMP-N-acetylneuraminate + GM3 ⇌ CMP + H+ + GD3 in the cytosol_0. CMP N acetylneuraminate alpha N acetylneuraminyl 2 3 beta D galactoside alpha 2 8 N acetylneuraminyltransferase (EC 2.4.99.8), encoded by fig|287.6641.peg.991.

pyruvate fermentation to hexanol (engineered)
- NADH + H+ + (2E)-Hexenoyl-CoA → NAD + Hexanoyl-CoA in the cytosol_0. trans 2 hexenoyl CoA reductase NAD (EC 1.3.1.44), encoded by fig|287.6641.peg.3226 or fig|287.6641.peg.2987.

long-chain fatty acid activation
- ATP + CoA + ocdca → PPi + AMP + H+ + strcoa in the cytosol_0. acyl coenzyme A ligase (EC 6.2.1.3), encoded by fig|287.6641.peg.1807 or fig|287.6641.peg.1186 or fig|287.6641.peg.1808 or fig|287.6641.peg.4126.
- ATP + CoA + Myristic acid → PPi + AMP + H+ + Myristoyl-CoA in the cytosol_0. acyl coenzyme A ligase (EC 6.2.1.3), encoded by fig|287.6641.peg.1807 or fig|287.6641.peg.1186 or fig|287.6641.peg.1808 or fig|287.6641.peg.4126.

L-lysine biosynthesis V
- NADPH + H+ + N2-Acetyl-L-aminoadipyl-delta-phosphate → NADP + Phosphate + N2-Acetyl-L-aminoadipate semialdehyde in the cytosol_0. rxn04658 (EC 1.2.1.-), encoded by fig|287.6641.peg.1993.

L-valine degradation I
- FADH2 + Methacrylyl-CoA → FAD + H+ + Isobutyryl-CoA in the cytosol_0. isobutyryl CoA dehydrogenase (EC 1.3.8.-), encoded by fig|287.6641.peg.5035.

Sesquiterpenoid and triterpenoid biosynthesis
- Farnesyldiphosphate ⇌ PPi + H+ + alpha-Farnesene in the cytosol_0. 2E 6E farnesyl diphosphate lyase 3E 6E alpha farnesene forming (EC 4.2.3.46), encoded by fig|287.6641.peg.4060.

Atrazine degradation
- H2O + Biuret ⇌ NH3 + Allophanate in the cytosol_0. biuret amidohydrolase (EC 3.5.1.84), encoded by fig|287.6641.peg.19 or fig|287.6641.peg.4640.

superpathway of cytosolic glycolysis (plants), pyruvate dehydrogenase and TCA cycle
- NAD + CoA + 2-Oxoglutarate ⇌ NADH + CO2 + Succinyl-CoA in the cytosol_0. 2 Oxoglutarate dehydrogenase complex (EC 1.2.1.M9, 1.2.4.2, 1.8.1.4), encoded by fig|287.6641.peg.4158 or fig|287.6641.peg.4156 or fig|287.6641.peg.4157 or fig|287.6641.peg.6338.

Drug metabolism - other enzymes
- PRPP + 5-FU ⇌ PPi + 5-Fluorouridine monophosphate in the cytosol_0. 5 fluorouridine monophosphate diphosphate phospho alpha D ribosyl transferase (EC 2.4.2.10), encoded by fig|287.6641.peg.2002.
- H2O + H+ + 5'-Deoxy-5-fluorocytidine ⇌ NH3 + Doxifluridine in the cytosol_0. 5'-deoxy-5-fluorocytidine aminohydrolase (EC 3.5.4.5), encoded by fig|287.6641.peg.3938.

Styrene degradation
- H2O + Acrylamide → NH3 + Acrylate in the cytosol_0. AMID5 (EC 3.5.1.4), encoded by fig|287.6641.peg.1254 or fig|287.6641.peg.1735 or fig|287.6641.peg.1494.

Polyketide sugar unit biosynthesis
- dTDP-4-amino-4,6-dideoxy-D-glucose ⇌ NH3 + dTDP-3-oxo-4,6-dideoxy-D-glucose in the cytosol_0. dTDP-4-amino-4,6-dideoxy-D-glucose ammonia-lyase(dTDP-3-oxo-4,6-dideoxy-D-glucose-forming) (EC 4.3.1.-), encoded by fig|287.6641.peg.5829 or fig|287.6641.peg.1183.

L-cysteine degradation III
- HCN + Mercaptopyruvate ⇌ Pyruvate + H+ + Thiocyanate in the cytosol_0. 3-mercaptopyruvate:cyanide sulfurtransferase (EC 2.8.1.2), encoded by fig|287.6641.peg.569.

pentose phosphate pathway (oxidative branch) I
- NADP + D-glucose-6-phosphate ⇌ NADPH + H+ + 6-phospho-D-glucono-1-5-lactone in the cytosol_0. D glucose 6 phosphate NADP 1 oxidoreductase (EC 1.1.1.363, 1.1.1.49), encoded by fig|287.6641.peg.6486 or fig|287.6641.peg.1933.

beta-alanine biosynthesis II
- ATP + CoA + Propionate ⇌ PPi + AMP + H+ + Propionyl-CoA in the cytosol_0. Propanoate:CoA ligase (AMP-forming) (EC 6.2.1.1, 6.2.1.17), encoded by fig|287.6641.peg.1530.

2'-deoxymugineic acid phytosiderophore biosynthesis
- 3 S-Adenosyl-L-methionine ⇌ 4 H+ + 3 5-Methylthioadenosine + Nicotianamine in the cytosol_0. S adenosyl L methionine S adenosyl L methionine 3 amino 3 carboxypropyltransferase (EC 2.5.1.43), encoded by fig|287.6641.peg.3515 or fig|287.6641.peg.2640.

superpathway of (Kdo)2-lipid A biosynthesis
- D-Ribulose5-phosphate → D-Arabinose5-phosphate in the cytosol_0. D arabinose 5 phosphate aldose ketose isomerase (EC 5.3.1.13), encoded by unknown gene.

superpathway of branched chain amino acid biosynthesis
- 2-Aceto-2-hydroxybutanoate + NADPH + H+ → NADP + 2,3-Dihydroxy-3-methylvalerate in the cytosol_0. ketol-acid reductoisomerase (2-Acetolactate) (EC 1.1.1.86), encoded by unknown gene.